Glycerolipid metabolism in an organism or community that the file does not name
Subsystem of SRR9219960.asm1 (Gibbons-Lab/2021_microbiome_course_data), a genome-scale metabolic model of an organism or community that the file does not name. It holds 3 reactions and 6 genes.
The model file names no subsystems; reactions are grouped by the subsystem or pathway that their identifiers have in BiGG, VMH, KEGG or MetaCyc, so a group may be only a fragment of its pathway.

1. Alcohol dehydrogenase  glycerol  NADP (ALCD19y), EC 1.1.1.2, 1.1.1.21, 1.1.1.372, 1.1.1.72
   D-Glyceraldehyde + H+ + NADPH <-> Glycerol + NADP+  (cytosol)
   Genes: k141_179_30 or k141_30_6 or k141_49_25 or k141_54_11

2. Dihydroxyacetone kinase (DHAK), EC 2.7.1.29
   ATP + Dihydroxyacetone -> ADP + Dihydroxyacetone phosphate + H+  (cytosol)
   Genes: k141_19_76

3. D-Glyceraldehyde dehydrogenase (GLYALDDr), EC 1.2.1.3
   D-Glyceraldehyde + H2O + NAD+ -> (R)-Glycerate + 2 H+ + NADH  (cytosol)
   Genes: k141_185_20